AGORA2 Acinetobacter calcoaceticus DSM 30006 CIP 81 8: Alanine and aspartate metabolism
Organism: Acinetobacter calcoaceticus DSM 30006 CIP 81 8
10 reactions and 17 genes.

- L-alanine <-> D-alanine in the cytosol. Alanine Racemase (EC 5.1.1.1), encoded by F936_RS07410 or F936_RS16770.
- 2 D-alanine + ATP -> ADP + D-Alanyl-D-alanine + H+ + phosphate in the cytosol. D-alanine--D-alanine ligase (EC 6.3.2.4), no gene assigned.
- D-alanine + FAD + H2O -> FADH2 + Ammonium + Pyruvate in the cytosol. D-Amino acid dehydrogenase (EC 1.4.99.1), encoded by F936_RS08385 or F936_RS16775.
- 2-methyl-3-oxopropanoate + L-alanine <-> (S)-3-aminoisobutyric acid + Pyruvate in the cytosol. ala-L[c]:3-oxopropanoate aminotransferase (EC 2.6.1.18), encoded by F936_RS12785 or F936_RS09520.
- N(omega)-(L-Arginino)succinate <-> L-arginine + Fumarate in the cytosol. Argininosuccinate Lyase (EC 4.3.2.1), encoded by F936_RS04375.
- L-aspartate + ATP + L-citrulline -> AMP + N(omega)-(L-Arginino)succinate + H+ + Diphosphate in the cytosol. Argininosuccinate Synthase (EC 6.3.4.5), encoded by F936_RS14015.
- L-aspartate + ATP + L-glutamine + H2O -> AMP + L-asparagine + L-glutamate + H+ + Diphosphate in the cytosol. Asparagine Synthase (Glutamine-Hydrolysing) (EC 6.3.5.4), no gene assigned.
- L-asparagine + H2O -> L-aspartate + Ammonium in the cytosol. L-Asparagine Amidohydrolase / Cyanoamino Acid Metabolism / Nitrogen Metabolism Ec:3.5.1.1 Ec:3.5.1.38, encoded by F936_RS11750.
- L-aspartate -> Fumarate + Ammonium in the cytosol. L-aspartase (EC 4.3.1.1), encoded by F936_RS10610.
- 2-Oxoglutarate + L-aspartate <-> L-glutamate + Oxaloacetate in the cytosol. Aspartate Transaminase (EC 2.6.1.1), encoded by F936_RS12415 or F936_RS11975 or F936_RS02235 or F936_RS04585 or F936_RS01900 or F936_RS11740 or F936_RS05795.